Lactobacillus plantarum strain P86 (Tjmoutinho/Lactobacillus), a genome-scale metabolic model of Lactiplantibacillus plantarum: subsystems with one or two reactions
The model file names no subsystems; reactions are grouped by the subsystem or pathway that their identifiers have in BiGG, VMH, KEGG or MetaCyc, so a group may be only a fragment of its pathway.

Biosynthesis of siderophore group nonribosomal peptides
1. Isochorismate pyruvate-hydrolase (rxn02177_c), EC 3.3.2.1
   H2O + Isochorismate => Pyruvate + 2,3-Dihydroxy-2,3-dihydrobenzoate  (cytosol)
   Genes: 1590_._333_._peg_._2391

Limonene and pinene degradation
1. trans-2-Methyl-5-isopropylhexa-2,5-dienal dehydrogenase (rxn04271_c), EC 1.2.1.-
   H2O + NAD + trans-2-Methyl-5-isopropylhexa-2,5-dienal <=> NADH + 2 H+ + trans-2-Methyl-5-isopropylhexa-2,5-dienoic acid  (cytosol)
   Genes: 1590_._333_._peg_._671
2. cis-2-Methyl-5-isopropylhexa-2,5-dienal dehydrogenase (rxn04270_c), EC 1.2.1.-
   H2O + NAD + cis-2-Methyl-5-isopropylhexa-2,5-dienal <=> NADH + 2 H+ + cis-2-Methyl-5-isopropylhexa-2,5-dienoic acid  (cytosol)
   Genes: 1590_._333_._peg_._671

S-adenosyl-L-methionine cycle I
1. S-ribosylhomocysteine lyase (rxn05958_c), EC 4.4.1.21
   S-Ribosylhomocysteine => Homocysteine + 4-5-dihydroxy-2-3-pentanedione  (cytosol)
   Genes: 1590_._333_._peg_._1724

superpathway of purines degradation in plants
1. Guanosine aminohydrolase (rxn01547_c), EC 3.5.4.15
   H2O + H+ + Guanosine <=> NH3 + Xanthosine  (cytosol)
   Genes: 1590_._333_._peg_._656

homospermidine biosynthesis
1. Spermidine:putrescine 4-aminobutyltransferase (propane-1,3-diamine-forming) (rxn01405_c), EC 2.5.1.44, 2.5.1.45
   Putrescine + Spermidine <=> 1,3-Propanediamine + Homospermidine  (cytosol)
   Genes: 1590_._333_._peg_._1304

(aminomethyl)phosphonate degradation
1. diphosphate phosphohydrolase (rxn00001_c), EC 3.6.1.1
   H2O + PPi => 2 Phosphate + H+  (cytosol)
   Genes: 1590_._333_._peg_._2969

Tropane, piperidine and pyridine alkaloid biosynthesis
1. Putrescine:putrescine 4-aminobutyltransferase (ammonia-forming) (rxn00015_c), EC 2.5.1.44
   2 Putrescine <=> NH3 + Homospermidine  (cytosol)
   Genes: 1590_._333_._peg_._1304

2-deoxy-D-glucose 6-phosphate degradation
1. 2-deoxy-D-gluconate 3-dehydrogenase (rxn02842_c), EC 1.1.1.125
   NAD + 2-Deoxy-D-gluconate <=> NADH + H+ + 3-Dehydro-2-deoxy-D-gluconate  (cytosol)
   Genes: 1590_._333_._peg_._72

Inositol phosphate metabolism
1. 1D-myo-Inositol 1-phosphate phosphohydrolase (rxn00881_c), EC 3.1.3.25
   H2O + Inositol 1-phosphate => Phosphate + L-Inositol  (cytosol)
   Genes: 1590_._333_._peg_._3098
2. 1D-myo-Inositol 4-phosphate phosphohydrolase (rxn00882_c), EC 3.1.3.25
   H2O + Inositol 4-phosphate => Phosphate + L-Inositol  (cytosol)
   Genes: 1590_._333_._peg_._3098

pyruvate fermentation to opines
1. N-(D-1-carboxyethyl)-beta-alanine:NAD+ oxidoreductase (beta-alanine-forming) (rxn00655_c), EC 1.5.1.26
   H2O + NAD + beta-Alanopine <=> NADH + Pyruvate + H+ + beta-Alanine  (cytosol)
   Genes: 1590_._333_._peg_._2842

L-proline biosynthesis II (from arginine)
1. L-Citrulline N5-carbamoyldihydrolase (rxn00465_c), EC 3.5.1.20
   H2O + 2 H+ + Citrulline <=> CO2 + NH3 + Ornithine  (cytosol)
   Genes: 1590_._333_._peg_._178 or 1590_._333_._peg_._286 or 1590_._333_._peg_._48 or 1590_._333_._peg_._672

poly(ribitol phosphate) wall teichoic acid biosynthesis I (B. subtilis)
1. UDP-N-acetyl-D-mannosamine:N-acetyl-beta-D-glucosaminyldiphosphoundecaprenol beta-1,4-N-acetylmannosaminyltransferase (rxn03852_c), EC 2.4.1.187
   UDP-N-acetyl-D-mannosamine + Undecaprenyl diphospho N-acetyl-glucosamine <=> UDP + N-Acetyl-beta-D-mannosaminyl-1,4-N-acetyl-D- glucosaminyldiphosphoundecaprenol  (cytosol)
   Genes: 1590_._333_._peg_._1099

fructan biosynthesis
1. sucrose:sucrose 1'-beta-D-fructosyltransferase (rxn00012_c), EC 2.4.1.99
   2 Sucrose <=> D-Glucose + 1F-beta-D-Fructosylsucrose  (cytosol)
   Genes: 1590_._333_._peg_._1098 or 1590_._333_._peg_._2202 or 1590_._333_._peg_._2550

glycerol degradation I
1. glycerol transport in/out via diffusion reversible (rxn05581_c)
   Glycerol [cytosol] <=> Glycerol [extracellular]
   Genes: 1590_._333_._peg_._128 or 1590_._333_._peg_._2042 or 1590_._333_._peg_._253 or 1590_._333_._peg_._2621 or 1590_._333_._peg_._477

citrate lyase activation
1. ATP:3'-dephospho-CoA 5-triphosphoribosyltransferase (rxn09320_c), EC 2.4.2.52, 2.7.8.25
   ATP + Dephospho-CoA <=> Adenine + 2'-(5''-triphosphoribosyl)-3'-dephospho-CoA  (cytosol)
   Genes: 1590_._333_._peg_._1251

Clavulanic acid biosynthesis
1. rxn03762 (rxn03762_c), EC 2.5.1.66
   L-Arginine + Glyceraldehyde3-phosphate <=> Phosphate + H+ + L-N2-(2-Carboxyethyl)arginine  (cytosol)
   Genes: 1590_._333_._peg_._1239 or 1590_._333_._peg_._1404

Synthesis and degradation of ketone bodies
1. acetyl-CoA:acetoacetyl-CoA C-acetyltransferase (thioester-hydrolysing, carboxymethyl-forming) (rxn01454_c), EC 2.3.3.10, 4.1.3.5
   H2O + Acetyl-CoA + Acetoacetyl-CoA => CoA + H+ + HMG-CoA  (cytosol)
   Genes: 1590_._333_._peg_._1928

Arachidonic acid metabolism
1. Glutathione: 15-HPETE oxidoreductase (rxn04841_c), EC 1.11.1.9
   2 GSH + 15(S)-HPETE <=> H2O + Oxidized glutathione + 15(S)-HETE  (cytosol)
   Genes: 1590_._333_._peg_._2170
2. Glutathione: 5-HPETE oxidoreductase (rxn04840_c), EC 1.11.1.9
   2 GSH + 5(S)-HPETE <=> H2O + Oxidized glutathione + 5-HETE  (cytosol)
   Genes: 1590_._333_._peg_._2170

Ether lipid metabolism
1. rxn07261 (rxn07261_c), EC 2.7.8.1
   CMP + 2 H+ + Plasmenylethanolamine <=> CDPethanolamine + 1-Alkenyl-2-acylglycerol  (cytosol)
   Genes: 1590_._333_._peg_._2641
2. CDPethanolamine:1-alkyl-2-acylglycerol ethanolaminephosphotransferase (rxn07100_c), EC 2.7.8.1
   CDPethanolamine + 1-Alkyl-2-acylglycerol <=> CMP + 2 H+ + 1-Alkyl-2-acylglycerophosphoethanolamine  (cytosol)
   Genes: 1590_._333_._peg_._2641

Lipoic acid metabolism
1. ATP:lipoate adenylyltransferase (rxn07584_c), EC 2.7.7.63
   ATP + Lipoate <=> PPi + Lipoyl-AMP  (cytosol)
   Genes: 1590_._333_._peg_._1310 or 1590_._333_._peg_._2237 or 1590_._333_._peg_._2238

succinoglycan biosynthesis
1. UDP galactose:undecaprenyl-phosphate galactose phosphotransferase (rxn01119_c), EC 2.7.8.6
   UDP-galactose + Undecaprenylphosphate <=> UMP + alpha-D-Galactosyl-diphosphoundecaprenol  (cytosol)
   Genes: 1590_._333_._peg_._1466 or 1590_._333_._peg_._2766 or 1590_._333_._peg_._3007

Polycyclic aromatic hydrocarbon degradation
1. rxn03921 (rxn03921_c), EC 1.2.1.-
   H2O + NAD + 1-Hydroxy-2-naphthaldehyde <=> NADH + 2 H+ + 1-Hydroxy-2-naphthoate  (cytosol)
   Genes: 1590_._333_._peg_._671
2. 2-formylbenzoate:NAD+ oxidoreductase (rxn03915_c), EC 1.2.1.78
   H2O + NAD + o-Formylbenzoic acid <=> NADH + 2 H+ + Phthalate  (cytosol)
   Genes: 1590_._333_._peg_._671

Chloroalkane and chloroalkene degradation
1. trans-3-Chloro-2-propene-1-ol:NAD+ oxidoreductase (rxn14054_c), EC 1.1.1.1
   NAD + trans-3-Chloro-2-propene-1-ol <=> NADH + H+ + 3-Chloroallyl aldehyde  (cytosol)
   Genes: 1590_._333_._peg_._1666 or 1590_._333_._peg_._2388 or 1590_._333_._peg_._2731 or 1590_._333_._peg_._363 or 1590_._333_._peg_._439
2. cis-3-Chloro-2-propene-1-ol:NAD+ oxidoreductase (rxn14089_c), EC 1.1.1.1
   NAD + cis-3-Chloro-2-propene-1-ol <=> NADH + H+ + cis-3-Chloroallyl aldehyde  (cytosol)
   Genes: 1590_._333_._peg_._1666 or 1590_._333_._peg_._2388 or 1590_._333_._peg_._2731 or 1590_._333_._peg_._363 or 1590_._333_._peg_._439

Flavone and flavonol biosynthesis
1. S-Adenosyl-L-methionine:5,7,4'-trihydroxyflavone 4'-O-methyltransferase (rxn02548_c), EC 2.1.1.75
   S-Adenosyl-L-methionine + Apigenin <=> S-Adenosyl-homocysteine + H+ + Acacetin  (cytosol)
   Genes: 1590_._333_._peg_._2359 or 1590_._333_._peg_._726

Butanoate metabolism
1. (R)-Acetoin racemase (rxn02115_c), EC 5.1.2.4
   ACTN <=> (S)-Acetoin  (cytosol)
   Genes: 1590_._333_._peg_._1007 or 1590_._333_._peg_._44

rubber biosynthesis
1. Farnesyl diphosphate:Isopentenyl diphosphate farnesyl cistransferase (rxn03843_c), EC 2.5.1.-
   Isopentenyldiphosphate + Farnesyldiphosphate => PPi + H+ + trans,trans,cis-Geranylgeranyl diphosphate  (cytosol)
   Genes: 1590_._333_._peg_._1942

Nitrogen metabolism
1. nitrite:NADP+ oxidoreductase (rxn00572_c), EC 1.7.1.2, 1.7.1.3
   H2O + NADP + Nitrite <=> NADPH + H+ + Nitrate  (cytosol)
   Genes: 1590_._333_._peg_._2671

Biotin metabolism
1. N6-D-Biotinyl-L-lysine amidohydrolase (rxn00795_c), EC 3.5.1.12
   H2O + Biocytin <=> L-Lysine + BIOT  (cytosol)
   Genes: 1590_._333_._peg_._878

sophoraflavanone G biosynthesis
1. dimethylallyl-diphosphate:leachianone-G 2''-dimethylallyltransferase (rxn14090_c), EC 2.5.1.71
   DMAPP + Leachianone G <=> PPi + H+ + Sophoraflavanone G  (cytosol)
   Genes: 1590_._333_._peg_._968

galactitol degradation
1. galactitol-1-phosphate:NAD+ oxidoreductase (rxn03489_c), EC 1.1.1.251
   NAD + Galactitol 1-phosphate <=> NADH + L-Tagatose 6-phosphate  (cytosol)
   Genes: 1590_._333_._peg_._38

glycerol degradation V
1. Phosphoenolpyruvate:glycerone phosphotransferase (rxn00745_c), EC 2.7.1.121
   Phosphoenolpyruvate + Glycerone <=> Pyruvate + Glycerone-phosphate  (cytosol)
   Genes: 1590_._333_._peg_._2043 or 1590_._333_._peg_._2043 or 1590_._333_._peg_._2044 or (1590_._333_._peg_._2045 or 1590_._333_._peg_._2046)

Fatty Acid Degradation
1. primary_alcohol:NAD+ oxidoreductase (rxn05871_c), EC 1.1.1.1, 1.1.1.71
   NAD + 1-Alcohol <=> NADH + H+ + RCHO  (cytosol)
   Genes: 1590_._333_._peg_._1666 or 1590_._333_._peg_._2388 or 1590_._333_._peg_._2731 or 1590_._333_._peg_._363 or 1590_._333_._peg_._439
2. Acetyl-CoA:acetyl-CoA C-acetyltransferase (rxn00178_c), EC 2.3.1.9
   2 Acetyl-CoA => CoA + Acetoacetyl-CoA  (cytosol)

heterolactic fermentation
1. rxn11040 (rxn11040_c), EC 1.1.1.343, 1.1.1.44
   NAD + 6-Phospho-D-gluconate <=> NADH + CO2 + D-Ribulose5-phosphate  (cytosol)
   Genes: 1590_._333_._peg_._2823 or 1590_._333_._peg_._936

ATP biosynthesis
1. F(1)-ATPase (rxn10042_c), EC 3.6.3.14, 7.1.2.2
   ADP [cytosol] + Phosphate [cytosol] + 4 H+ [extracellular] <=> H2O [cytosol] + ATP [cytosol] + 3 H+ [cytosol]
   Genes: 1590_._333_._peg_._1240 and 1590_._333_._peg_._1241 and 1590_._333_._peg_._1242 and 1590_._333_._peg_._1243

D-Alanine metabolism
1. alanine racemase (rxn00283_c), EC 5.1.1.1
   L-Alanine <=> D-Alanine  (cytosol)
   Genes: 1590_._333_._peg_._1393 or 1590_._333_._peg_._921
2. D-AlanineD-Alanine ligase (ADP-forming) (rxn00851_c), EC 6.3.2.4
   ATP + 2 D-Alanine => ADP + Phosphate + H+ + Ala-Ala  (cytosol)

Lipopolysaccharide biosynthesis
1. CTP:3-deoxy-D-manno-octulosonate cytidylyltransferase (rxn02405_c), EC 2.7.7.38
   CTP + KDO => PPi + H+ + CMP-KDO  (cytosol)
   Genes: 1590_._333_._peg_._1943

superpathway of methylglyoxal degradation
1. D-lactate dehydrogenase (rxn08783_c), EC 1.1.-.-, 1.1.2.4, 1.1.5.-
   D-Lactate + Ubiquinone-8 => Pyruvate + Ubiquinol-8  (cytosol)
   Genes: 1590_._333_._peg_._1173 or 1590_._333_._peg_._1936

aerobic respiration I (cytochrome c)
1. dihydronicotinamide adenine dinucleotide-coenzyme Q reductase (rxn08975_c), EC 1.6.5.2, 1.6.5.3, 1.6.5.9
   NADH + H+ + Ubiquinone-8 => NAD + Ubiquinol-8  (cytosol)
   Genes: 1590_._333_._peg_._425

dibenzothiophene desulfurization
1. 2'-hydroxybiphenyl-2-sulfinate sulfohydrolase (rxn05060_c), EC 3.13.1.3
   H2O + 2'-Hydroxybiphenyl-2-sulfinate <=> Sulfite + 2-Biphenylol  (cytosol)
   Genes: 1590_._333_._peg_._2021 or 1590_._333_._peg_._2024 or 1590_._333_._peg_._2039

lactose degradation II
1. 3-Ketolactose galactohydrolase (rxn03273_c), EC 3.2.1.23
   H2O + 3-Ketolactose <=> beta-D-Glucose + 3-Keto-beta-D-galactose  (cytosol)
   Genes: 1590_._333_._peg_._101

Carotenoid biosynthesis
1. violaxanthin-neoxanthin isomerase (epoxide-opening) (rxn04757_c), EC 5.3.99.9
   Violaxanthin <=> Neoxanthin  (cytosol)
   Genes: 1590_._333_._peg_._1063 or 1590_._333_._peg_._722
2. violaxanthin-neoxanthin isomerase (epoxide-opening) (rxn04760_c), EC 5.3.99.9
   9'-cis-Neoxanthin <=> 9-cis-Violaxanthin  (cytosol)
   Genes: 1590_._333_._peg_._1063 or 1590_._333_._peg_._722

Cyanoamino acid metabolism
1. (Z)-phenylacetaldehyde-oxime hydro-lyase (rxn07454_c), EC 4.99.1.7
   (Z)-Phenylacetaldehyde oxime <=> H2O + Benzyl cyanide  (cytosol)
   Genes: 1590_._333_._peg_._1393

ophiobolin F biosynthesis
1. geranylgeranyl-diphosphate:isopentenyl-diphosphate transtransferase (rxn05287_c), EC 2.5.1.81
   Isopentenyldiphosphate + Geranylgeranyl diphosphate => PPi + H+ + pendp  (cytosol)
   Genes: (1590_._333_._peg_._1889 or 1590_._333_._peg_._2925) or 1590_._333_._peg_._2924

Metabolism of xenobiotics by cytochrome P450
1. Trichloroethanol:NAD+ oxidoreductase (rxn04908_c), EC 1.1.1.1
   NADH + H+ + Chloral hydrate <=> H2O + NAD + Trichloroethanol  (cytosol)
   Genes: 1590_._333_._peg_._1666 or 1590_._333_._peg_._2388 or 1590_._333_._peg_._2731 or 1590_._333_._peg_._363 or 1590_._333_._peg_._439

Glycosphingolipid biosynthesis - ganglio series
1. CMP-N-acetylneuraminate:alpha-N-acetylneuraminyl-2,3-beta-D-galactoside alpha-2,8-N-acetylneuraminyltransferase (rxn06735_c), EC 2.4.99.8
   CMP-N-acetylneuraminate + GM3 <=> CMP + H+ + GD3  (cytosol)
   Genes: 1590_._333_._peg_._989
2. D-Galactosyl-N-acetyl-D-galactosaminyl-(N-acetylneuraminyl)-D- galactosyl-D-glucosylceramide galactohydrolase (rxn11612_c), EC 3.2.1.23
   H2O + GM1 <=> Galactose + GM2  (cytosol)
   Genes: 1590_._333_._peg_._101

Benzoate degradation
1. 4-Carboxymuconolactone carboxy-lyase (rxn02483_c), EC 4.1.1.44
   H+ + 4-Carboxymuconolactone => CO2 + 3-oxoadipate-enol-lactone  (cytosol)
   Genes: 1590_._333_._peg_._2712 or 1590_._333_._peg_._692
2. 4-hydroxybenzoate,NADPH:oxygen oxidoreductase (1-hydroxylating, decarboxylating) (rxn00963_c), EC 1.14.13.64
   H2O + NADP + CO2 + Quinol => NADPH + O2 + 2 H+ + 4-Hydroxybenzoate  (cytosol)

L-methionine salvage from L-homocysteine
1. S-methylmethionine homocysteine transmethylase (rxn08703_c), EC 2.1.1.10
   Homocysteine + S-Methyl-L-methionine <=> 2 L-Methionine + H+  (cytosol)
   Genes: 1590_._333_._peg_._3020

Zeatin biosynthesis
1. 2-Isopentenyl-diphosphate:ATP delta2-isopentenyltransferase (rxn07841_c), EC 2.5.1.-, 2.5.1.112
   ATP + DMAPP <=> PPi + H+ + Isopentenyl-ATP  (cytosol)
   Genes: 1590_._333_._peg_._2693
2. 2-Isopentenyl-diphosphate:ADP delta2-isopentenyltransferase (rxn07842_c), EC 2.5.1.-, 2.5.1.112
   ADP + DMAPP <=> PPi + H+ + Isopentenyl-ADP  (cytosol)
   Genes: 1590_._333_._peg_._2693

L-lysine biosynthesis V
1. rxn04658 (rxn04658_c), EC 1.2.1.-
   NADPH + H+ + N2-Acetyl-L-aminoadipyl-delta-phosphate => NADP + Phosphate + N2-Acetyl-L-aminoadipate semialdehyde  (cytosol)
   Genes: 1590_._333_._peg_._671

Sesquiterpenoid and triterpenoid biosynthesis
1. (2E,6E)-farnesyl-diphosphate lyase [(3E,6E)-alpha-farnesene-forming] (rxn14294_c), EC 4.2.3.46
   Farnesyldiphosphate <=> PPi + H+ + alpha-Farnesene  (cytosol)
   Genes: 1590_._333_._peg_._1956

superpathway of cytosolic glycolysis (plants), pyruvate dehydrogenase and TCA cycle
1. 2-Oxoglutarate dehydrogenase complex (rxn08094_c), EC 1.2.1.M9, 1.2.4.2, 1.8.1.4
   NAD + CoA + 2-Oxoglutarate <=> NADH + CO2 + Succinyl-CoA  (cytosol)
   Genes: 1590_._333_._peg_._2135

Drug metabolism - other enzymes
1. 5-fluorouridine monophosphate:diphosphate phospho-alpha-D-ribosyl-transferase (rxn11759_c), EC 2.4.2.10
   PRPP + 5-FU <=> PPi + 5-Fluorouridine monophosphate  (cytosol)
   Genes: 1590_._333_._peg_._2247
2. 5'-deoxy-5-fluorocytidine aminohydrolase (rxn11749_c), EC 3.5.4.5
   H2O + H+ + 5'-Deoxy-5-fluorocytidine <=> NH3 + Doxifluridine  (cytosol)
   Genes: 1590_._333_._peg_._986

Styrene degradation
1. AMID5 (rxn03839_c), EC 3.5.1.4
   H2O + Acrylamide => NH3 + Acrylate  (cytosol)
   Genes: 1590_._333_._peg_._520

C5-Branched dibasic acid metabolism
1. methyloxaloacetate carboxy-lyase (2-oxobutanoate-forming) (rxn00736_c), EC 4.1.1.3
   CO2 + 2-Oxobutyrate <=> H+ + Methyloxaloacetate  (cytosol)
   Genes: 1590_._333_._peg_._1974

Tyrosine metabolism
1. 4-Hydroxyphenylpyruvate:oxygen oxidoreductase (decarboxylating) (rxn00033_c), EC 1.2.3.13
   O2 + 2 p-hydroxyphenylpyruvate <=> 2 CO2 + 2 4-Hydroxyphenylacetate  (cytosol)
   Genes: 1590_._333_._peg_._11 or 1590_._333_._peg_._1152 or 1590_._333_._peg_._1154 or 1590_._333_._peg_._1300 or 1590_._333_._peg_._9
2. 3,4-Dihydroxyphenylethyleneglycol:NAD+ oxidoreductase (rxn03333_c), EC 1.1.1.1
   NAD + 3,4-Dihydroxyphenylethyleneglycol <=> NADH + H+ + 3,4-Dihydroxymandelaldehyde  (cytosol)
   Genes: 1590_._333_._peg_._1666 or 1590_._333_._peg_._2388 or 1590_._333_._peg_._2731 or 1590_._333_._peg_._363 or 1590_._333_._peg_._439

sedoheptulose bisphosphate bypass
1. ATP:Sedoheptulose 7-phosphate 1-phosphotransferase (rxn01343_c), EC 2.7.1.11
   ATP + Sedoheptulose7-phosphate <=> ADP + H+ + Sedoheptulose 1,7-bisphosphate  (cytosol)
   Genes: 1590_._333_._peg_._902 or (1590_._333_._peg_._1534 or 1590_._333_._peg_._2325)

pentose phosphate pathway (oxidative branch) I
1. D-glucose-6-phosphate:NADP+ 1-oxidoreductase (rxn00604_c), EC 1.1.1.363, 1.1.1.49
   NADP + D-glucose-6-phosphate <=> NADPH + H+ + 6-phospho-D-glucono-1-5-lactone  (cytosol)
   Genes: 1590_._333_._peg_._1339

superpathway of pentose and pentitol degradation
1. D-Arabinonate hydro-lyase (rxn02172_c), EC 4.2.1.5
   D-Arabinonate <=> H2O + 2-Dehydro-3-deoxy-D-xylonate  (cytosol)
   Genes: 1590_._333_._peg_._227

superpathway of ergosterol biosynthesis I
1. Squalene synthase (rxn04147_c), EC 2.5.1.21
   NADP + 2 PPi + H+ + Supraene => NADPH + 2 Farnesyldiphosphate  (cytosol)

enterobacterial common antigen biosynthesis
1. UDP-N-acetyl-D-glucosamine:undecaprenyl-phosphate N-acetyl-D-glucosamine phosphotransferase (rxn08040_c), EC 2.7.8.33
   UDP-N-acetylglucosamine + Undecaprenylphosphate => UMP + Undecaprenyl diphospho N-acetyl-glucosamine  (cytosol)

L-leucine degradation I
1. 4-methyl-2-oxopentanoate:NAD+ oxidoreductase (CoA-mehtylpropanoylating) (rxn01207_c), EC 1.2.1.25
   NAD + CoA + 4MOP => NADH + CO2 + Isovaleryl-CoA  (cytosol)

L-isoleucine degradation I
1. (S)-3-methyl-2-oxopentanoate:NAD+ 2-oxidoreductase (CoA-methylbutanoylating) (rxn02269_c), EC 1.2.1.-, 1.2.1.25
   NAD + CoA + 3MOP => NADH + CO2 + 2-Methylbutyryl-CoA  (cytosol)